palmitate biosynthesis I (animals and fungi) in an organism that the file does not name
Subsystem of halo_metacycmodel_100 (Halo-GEM), a genome-scale metabolic model of an organism that the file does not name. It holds 8 reactions and 3 genes.

- (R)-3-Hydroxydecanoyl-[acyl-carrier protein] → O-(S-2E-decenoylpantetheine-4'-phosphoryl)-L-serine residue + H2O in the system. (R)3-hydroxydecenoyl-[acp]-[acyl-carrier protein]hydro-lyase (trans-Delta2-decenoyl-[acyl-carrier-protein]-forming);(R)-3-hydroxydecanoyl-[acp] dehydratase;(3R)-3-hydroxydecanoyl-[acyl-carrier protein] dehydratase;3-hydroxydecanoyl-[acp] dehydrase;(3R)-3-hydroxydecanoyl-[acp] dehydratase;3-hydroxydecanoyl-[acyl-carrier-protein] dehydratase (EC 2.3.1.86, 2.3.1.85, 4.2.1.59), encoded by TD01GL000148 or TD01GL000534.
- HMA → (2E)-Tetradecenoyl-[acp] + H2O in the system. (3R)-3-hydroxymyristoyl-[acyl-carrier protein] dehydratase;(R)-3-hydroxymyristoyl-[acp] dehydratase;(R)3-hydroxymyristoyl-[acp]-[acyl-carrier protein]hydro-lyase (trans-tetradeca-2-enoyl-[acyl-carrier-protein]-forming) (EC 2.3.1.86, 2.3.1.85, 4.2.1.59), encoded by TD01GL000534.
- Acetoacetyl-ACP + NADPH + H+ → Beta-3-hydroxybutyryl-ACPs + NADP+ in the system. acetoacetyl-[acp] reductase;acetoacyl-[acp] reductase;acetoacetyl-[acyl-carrier-protein]:NADPH+ oxidoreductase;acetoacetyl-[acyl-carrier protein] reductase;3-oxoacyl-[acyl-carrier-protein] reductase (EC 2.3.1.86, 2.3.1.85, 1.1.1.100), encoded by TD01GL002267.
- Beta-3-hydroxybutyryl-ACPs → Crotonyl-ACPs + H2O in the system. 3-hydroxyacyl-ACP dehydratase, mitochondrial;(3R)-3-hydroxybutanoyl-[acyl-carrier-protein] dehydrase;(R)-3-hydroxybutanoyl-[acyl-carrier protein] hydro-lyase;(R)-3-hydroxybutanoyl-[acp] dehydratase;(3R)-3-hydroxybutanoyl-[acyl-carrier protein] dehydratase (EC 2.3.1.86, 2.3.1.85, 4.2.1.59), encoded by TD01GL000534.
- 3-Hydroxy-octanoyl-ACPs → (2E)-Octenoyl-[acp] + H2O in the system. (R)3-hydroxyoctanoyl-[acp]-[acyl-carrier protein]hydro-lyase (trans-oct-2-enoyl-[acyl-carrier-protein]-forming);(3R)-3-hydroxyoctanoyl-[acyl-carrier protein] dehydratase;(R)-3-hydroxyoctanoyl-[acp]dehydratase;3-hydroxyoctanoyl-[acp] dehydratase;3-hydroxyoctanoyl-[acyl-carrier-protein] dehydratase (EC 2.3.1.86, 2.3.1.85, 4.2.1.59), encoded by TD01GL000534.
- D-3-Hydroxyhexanoyl-[acp] → (2E)-Hexenoyl-[acp] + H2O in the system. (R)-3-hydroxyhexanoyl-[acp] dehydratase;(3R)-3-hydroxyhexanoyl-[acyl-carrier protein] dehydratase;(R)3-hydroxyhexanoyl-[acp]-[acyl-carrier protein]hydro-lyase (trans-hex-2-enoyl-[acyl-carrier-protein]-forming) (EC 2.3.1.86, 2.3.1.85, 4.2.1.59), encoded by TD01GL000534.
- D-3-Hydroxydodecanoyl-[acp] → (2E)-Dodecenoyl-[acp] + H2O in the system. (3R)-3-hydroxydodecanoyl dehydratase;(R)-3-hydroxydodecanoyl-[acp] dehydratase;(3R)-3-hydroxydodecanoyl-[acyl-carrier protein] dehydratase;(R)3-hydroxydodecanoyl-[acp]-[acyl-carrier protein]hydro-lyase (trans-dodeca-2-enoyl-[acyl-carrier-protein]-forming) (EC 2.3.1.86, 2.3.1.85, 4.2.1.59), encoded by TD01GL000534.
- O-(S-3R-hydroxyhexadecanoylpantetheine-4'-phosphoryl)-L-serine residue → (2E)-Hexadecenoyl-[acp] + H2O in the system. (R)-3-hydroxypalmitoyl-ACP dehydratase;3-hydroxypalmitoyl-[acp] dehydratase;(3R)-3-hydroxypalmitoyl-[acyl-carrier protein] dehydratase (EC 2.3.1.86, 2.3.1.85, 4.2.1.59), encoded by TD01GL000534. PMID 4881058.